One subsystem of 34062.31 (emmamglass/Bacterial_Pathogens_GENRE_Database), a genome-scale metabolic model of Faucicola osloensis: 6 reactions and 8 genes.
The model file names no subsystems; reactions are grouped by the subsystem or pathway that their identifiers have in BiGG, VMH, KEGG or MetaCyc, so a group may be only a fragment of its pathway.
The model names genes by KEGG entries, such as mos:AXE82_08035. These are probably homologs, not this organism's own genes.

reaction | equation | compartment | EC | gene rule | PMID
Fumarate Hydratase | L-Malate <-> Fumarate + H2O | cytosol | 4.2.1.2 | mos:AXE82_08035 or mos:AXE82_09815 or ccv:CCV52592_0433 | -
Aconitate Hydratase | Citrate <-> H2O + cis-Aconitate | cytosol | 4.2.1.3, 4.2.1.4 | nao:Y958_01255 or hyf:DTO96_101282 or mos:AXE82_02100 | -
Aconitate Hydratase, Cytoplasmic, Putative / Citrate Hydro-Lyase/Aconitase, Putative | cis-Aconitate + H2O <-> Isocitrate | cytosol | 4.2.1.3 | nao:Y958_01255 or hyf:DTO96_101282 or mos:AXE82_02100 | -
Isocitrate:Nadp+ Oxidoreductase | Isocitrate + NADP <-> NADPH + H+ + Oxalosuccinate | cytosol | 1.1.1.42 | mos:AXE82_02625 | -
IDH (ambiguous) | Oxalosuccinate + H+ -> CO2 + 2-Oxoglutarate | cytosol | 1.1.1.42, 4.1.1.- | mos:AXE82_02625 | -
Malate Dehydrogenase (Nad) | NAD + L-Malate <-> NADH + Oxaloacetate + H+ | cytosol | 1.1.1.299, 1.1.1.37 | mos:AXE82_03975 | -

Subsystem: Citrate cycle (TCA cycle)